Valine, leucine, and isoleucine metabolism in Bifidobacterium animalis lactis V9
Subsystem of AGORA 1.03 Bifidobacterium animalis lactis V9, a genome-scale metabolic model of Bifidobacterium animalis lactis V9. It holds 22 reactions and 11 genes.

1. dihydroxy-acid dehydratase (2,3-dihydroxy-3-methylbutanoate) (DHAD1), EC 4.2.1.9
   (R)-2,3-Dihydroxy-3-methylbutanoate -> 3-methyl-2-oxobutanoate + H2O  (cytosol)
   Genes: 573236.5.peg.646

2. 3-methyl-2-oxobutanoate synthase (3MOBS)
   3-Carboxy-3-hydroxy-4-methylpentanoate + CoA + H+ <-> 3-methyl-2-oxobutanoate + Acetyl-CoA + H2O  (cytosol)
   Genes: 573236.5.peg.224

3. 2-oxoisovalerate dehydrogenase (acylating; 3-methyl-2-oxobutanoate) (OIVD2), EC 1.2.1.25
   3-methyl-2-oxobutanoate + CoA + NAD+ -> CO2 + isobutyryl-CoA(4-) + NADH  (cytosol)

4. Valine Transaminase (VALTA), EC 2.6.1.42, 2.6.1.6
   2-Oxoglutarate + L-valine <-> 3-methyl-2-oxobutanoate + L-glutamate(1-)  (cytosol)
   Genes: 573236.5.peg.905

5. Valine-pyruvate aminotransferase, reversible (VPAMTr), EC 2.6.1.66
   pyruvate + L-valine <-> 3-methyl-2-oxobutanoate + L-alanine  (cytosol)
   Genes: 573236.5.peg.1334

6. Isoleucine Transaminase (ILETA), EC 2.6.1.42
   2-Oxoglutarate + L-isoleucine <-> 3-methyl-2-oxopentanoate + L-glutamate(1-)  (cytosol)
   Genes: 573236.5.peg.905

7. 2-oxoisovalerate dehydrogenase (acylating; 3-methyl-2-oxopentanoate) (OIVD3), EC 1.2.1, 1.2.1.25
   3-methyl-2-oxopentanoate + CoA + NAD+ -> 2-methylbutanoyl-CoA(4-) + CO2 + NADH  (cytosol)

8. Leucine Transaminase (LEUTA), EC 2.6.1.42, 2.6.1.6, 2.6.1.67
   2-Oxoglutarate + L-leucine <-> 4-methyl-2-oxopentanoate + L-glutamate(1-)  (cytosol)
   Genes: 573236.3.peg.890

9. 2-oxoisovalerate dehydrogenase (acylating; 4-methyl-2-oxopentaoate) (OIVD1r), EC 1.2.1, 1.2.1.25
   4-methyl-2-oxopentanoate + CoA + NAD+ <-> CO2 + Isovaleryl-CoA + NADH  (cytosol)

10. 3-isopropylmalate dehydrogenase (EC 1.1.1.85) (IPMDr)
   3-Carboxy-2-hydroxy-4-methylpentanoate + NAD+ <-> 3-Carboxy-4-methyl-2-oxopentanoate + H+ + NADH  (cytosol)
   Genes: 573236.5.peg.1377

11. 3-isopropylmalate dehydratase (IPPMIa), EC 4.2.1.33
   3-Carboxy-2-hydroxy-4-methylpentanoate <-> 2-Isopropylmaleate + H2O  (cytosol)
   Genes: 573236.5.peg.249 and 573236.5.peg.250

12. 2-isopropylmalate hydratase (IPPMIb), EC 4.2.1.33
   2-Isopropylmaleate + H2O <-> 3-Carboxy-3-hydroxy-4-methylpentanoate  (cytosol)
   Genes: 573236.5.peg.249 and 573236.5.peg.250

13. ketol-acid reductoisomerase (2,3-dihydroxy-3-methylbutanoate) (KARA1), EC 1.1.1.383, 1.1.1.86
   (R)-2,3-Dihydroxy-3-methylbutanoate + NADP+ <-> (S)-2-Acetolactate + H+ + NADPH  (cytosol)
   Genes: 573236.5.peg.150

14. 2-Acetolactate pyruvate-lyase (carboxylating) (ACLS_b), EC 2.2.1.6
   (S)-2-Acetolactate + Thiamine diphosphate <-> Hydroxy ethyl Thiamin diphosphate + pyruvate  (cytosol)
   Genes: 573236.5.peg.287 and 573236.5.peg.288

15. (S)-2-Aceto-2-hydroxybutanoate pyruvate-lyase (carboxylating) (ACHBPL)
   2-Oxobutanoate + Hydroxy ethyl Thiamin diphosphate <-> (S)-2-Aceto-2-hydroxybutanoate + Thiamine diphosphate  (cytosol)
   Genes: 573236.5.peg.287 and 573236.5.peg.288

16. (S)-2-Aceto-2-hydroxybutanoate isomerase (2AHBUTI)
   (S)-2-Aceto-2-hydroxybutanoate <-> (R)-3-Hydroxy-3-methyl-2-oxopentanoate  (cytosol)
   Genes: 573236.5.peg.150

17. (R)-2,3-Dihydroxy-3-methylpentanoate:NADP+ oxidoreductase (23DHMPO)
   (R)-2,3-Dihydroxy-3-methylpentanoate + NADP+ <-> (R)-3-Hydroxy-3-methyl-2-oxopentanoate + H+ + NADPH  (cytosol)
   Genes: 573236.5.peg.150

18. ketol-acid reductoisomerase (2-Acetolactate) (KARA2), EC 1.1.1.86
   (S)-2-Aceto-2-hydroxybutanoate + H+ + NADPH <-> (R)-2,3-Dihydroxy-3-methylpentanoate + NADP+  (cytosol)
   Genes: 573236.5.peg.150

19. Dihydroxy-acid dehydratase (2,3-dihydroxy-3-methylpentanoate) (DHAD2), EC 4.2.1.9
   (R)-2,3-Dihydroxy-3-methylpentanoate -> 3-methyl-2-oxopentanoate + H2O  (cytosol)
   Genes: 573236.5.peg.646

20. pyruvatethiamin diphosphate acetaldehydetransferase (ACLS_a)
   H+ + pyruvate + Thiamine diphosphate -> CO2 + Hydroxy ethyl Thiamin diphosphate  (cytosol)
   Genes: 573236.5.peg.287 and 573236.5.peg.288

21. (S)-2-Acetolactate isomerase (ALACI)
   (S)-2-Acetolactate <-> 2-Oxo-3-hydroxyisovalerate  (cytosol)
   Genes: 573236.5.peg.150

22. ketol-acid reductoisomerase (2,3-dihydroxy-3-methylbutanoate) (KARA3)
   (R)-2,3-Dihydroxy-3-methylbutanoate + NADP+ <-> 2-Oxo-3-hydroxyisovalerate + H+ + NADPH  (cytosol)
   Genes: 573236.5.peg.150